Glycerolipid metabolism in Christensenella minuta
Subsystem of 626937.26 (emmamglass/ProbioticsAndWomensHealth), a genome-scale metabolic model of Christensenella minuta. It holds 9 reactions and 14 genes.
The model file names no subsystems; reactions are grouped by the subsystem or pathway that their identifiers have in BiGG, VMH, KEGG or MetaCyc, so a group may be only a fragment of its pathway.
The model names genes by KEGG entries, such as cmiu:B1H56_02515. These are probably homologs, not this organism's own genes.

reaction | equation | compartment | EC | gene rule | PMID
rxn32139_c: D-Glyceraldehyde:Nad+ Oxidoreductase | H2O + NAD + D-Glyceraldehyde -> NADH + 2 H+ + Glycerate | cytosol | 1.2.1.3 | cmiu:B1H56_02515 or cmiu:B1H56_02180 | -
rxn15667_c: Monoacylglycerol Acylhydrolase | Glyceride + H2O <-> Carboxylic acid + H+ + Glycerol | cytosol | 3.1.1.23, 3.1.1.79 | sphc:CVN68_06970 | -
rxn00615_c: ATP:glycerol 3-phosphotransferase | Glycerol + ATP <-> Glycerol-3-phosphate + ADP + H+ | cytosol | 2.7.1.30 | cmiu:B1H56_08130 | -
rxn00762_c: Glycerol:Nad+ 2-Oxidoreductase | NAD + Glycerol <-> NADH + H+ + Glycerone | cytosol | 1.1.1.6 | cmiu:B1H56_09295 or cmiu:B1H56_09990 or cmiu:B1H56_02095 | -
rxn15469_c: Digalactosyl-diacylglycerol galactohydrolase | 2,3-Di-O-acyl-1-O-(6-O-alpha-D-galactosyl-beta-D-galactosyl)-D- glycerol + H2O <-> MGDG + alpha-D-Galactose | cytosol | 3.2.1.22 | cmiu:B1H56_13175 or cmiu:B1H56_14130 | -
rxn06139_c: ATP:1,2-diacylglycerol 3-phosphotransferase | 1,2-Diacyl-sn-glycerol + ATP <-> ADP + H+ + 1,2-diacyl-sn-glycerol 3-phosphate | cytosol | 2.7.1.107 | cmiu:B1H56_02830 | -
rxn06850_c: Phosphatidylglycerol:Membrane-Derived-Oligosaccharide-D-Glucose Glycerophosphotransferase | Diglucosyl-diacylglycerol + Phosphatidylglycerol <-> Glycerophosphoglycoglycerolipid + 1,2-Diacyl-sn-glycerol | cytosol | 2.7.8.20 | orn:DV701_17895 | -
rxn06219_c: UDPglucose:1,2-diacylglycerol 3-D-glucosyltransferase | UDP-glucose + 1,2-Diacyl-sn-glycerol <-> Glcbeta1->3acyl2Gro + UDP | cytosol | 2.4.1.157, 2.4.1.336 | bla:BLA_0468 or pcat:Pcatena_07100 or cmiu:B1H56_06375 | -
rxn06671_c: Diglucosyl diacylglycerol synthase | UDP-glucose + Glcbeta1->3acyl2Gro <-> Diglucosyl-diacylglycerol + UDP | cytosol | 2.4.1.-, 2.4.1.315 | cmiu:B1H56_06375 | -